Cardiolipin Biosynthesis CL(13:0/15:0/17:0/18:0) (SMP0666604)

Organism: Rattus norvegicus
Category: Metabolite Pathway / Metabolic
Propagated by homology from SMP0225917

Description:
Cardiolipin (CL) is an important component of the inner mitochondrial membrane where it constitutes about 20% of the total lipid composition. It is essential for the optimal function of numerous enzymes that are involved in mitochondrial energy metabolism (Wikipedia). Cardiolipin biosynthesis occurs mainly in the mitochondria, but there also exists an alternative synthesis route for CDP-diacylglycerol that takes place in the endoplasmic reticulum. This second route may supplement this pathway. All membrane-localized enzymes are coloured dark green in the image. First, dihydroxyacetone phosphate (or glycerone phosphate) from glycolysis is used by the cytosolic enzyme glycerol-3-phosphate dehydrogenase [NAD(+)] to synthesize sn-glycerol 3-phosphate. Second, the mitochondrial outer membrane enzyme glycerol-3-phosphate acyltransferase esterifies an acyl-group to the sn-1 position of sn-glycerol 3-phosphate to form 1-acyl-sn-glycerol 3-phosphate (lysophosphatidic acid or LPA). Third, the enzyme 1-acyl-sn-glycerol-3-phosphate acyltransferase converts LPA into phosphatidic acid (PA or 1,2-diacyl-sn-glycerol 3-phosphate) by esterifying an acyl-group to the sn-2 position of the glycerol backbone. PA is then transferred to the inner mitochondrial membrane to continue cardiolipin synthesis. Fourth, magnesium-dependent phosphatidate cytidylyltransferase catalyzes the conversion of PA into CDP-diacylglycerol. Fifth, CDP-diacylglycerol--glycerol-3-phosphate 3-phosphatidyltransferase synthesizes phosphatidylglycerophosphate (PGP). Sixth, phosphatidylglycerophosphatase and protein-tyrosine phosphatase dephosphorylates PGP to form phosphatidylglycerol (PG). Last, cardiolipin synthase catalyzes the synthesis of cardiolipin by transferring a phosphatidyl group from a second CDP-diacylglycerol to PG. It requires a divalent metal cation cofactor.

References:
PMID 15057822, PMID 22673903, PMID 15489334, PMID 15632090